One subsystem of Path2Models BMID000000140277, a genome-scale metabolic model of Streptomyces violaceusniger Tu 4113: 4 reactions and 21 genes.
The model assigns no subsystems; reactions are grouped by the KEGG pathway of their KEGG reaction, so a group may be only a fragment of its pathway. Arrows are two-way because the pipeline did not curate directions.

- H2O + 2,3-didehydroadipoyl-CoA ⇌ 3-hydroxyadipyl-CoA in the intracellular. (3S)-3-hydroxyacyl-CoA hydro-lyase (EC 4.2.1.17), encoded by Strvi_3824 or Strvi_4082 or Strvi_5548 or Strvi_5754 or Strvi_6046 or Strvi_8710 or Strvi_2826.
- H(+) + NADH(2-) + 3-oxoadipyl-CoA(5-) ⇌ 3-hydroxyadipyl-CoA + NAD(+) in the intracellular. (S)-3-hydroxyacyl-CoA:NAD+ oxidoreductase (EC 1.1.1.157, 1.1.1.35), encoded by Strvi_0295 or Strvi_1044 or Strvi_1690 or Strvi_2505 or Strvi_2932 or Strvi_4412 or Strvi_5876 or Strvi_6280 or Strvi_6781 or Strvi_2826 or MetaCyc_GHK6_48_MONOMER.
- H(+) + NADH(2-) + cyclohexanone ⇌ cyclohexanol + NAD(+) in the intracellular. cyclohexanol:NAD+ oxidoreductase (EC 1.1.1.1, 1.1.1.163, 1.1.1.243, 1.1.1.245, 1.1.1.90), encoded by Strvi_4823 or Strvi_6582.
- H2O + NADP(+) + 6-oxohexanoate ⇌ 2 H(+) + adipate(2-) + NADPH in the intracellular. 6-oxohexanoate:NADP oxidoreductase (EC 1.2.1.4, 1.2.1.63), encoded by Strvi_6068 or Strvi_6961.

Subsystem: Caprolactam degradation